AGORA2 Escherichia coli STEC 7v: Citric acid cycle
Organism: Escherichia coli STEC 7v
25 reactions and 34 genes.

1. aconitase (half-reaction A, Citrate hydro-lyase) (ACONTa), EC 4.2.1.3
   Citrate <-> cis-Aconitate + H2O  (cytosol)
   Genes: ECSTEC7V_RS00730 or (ECSTEC7V_RS07150 and ECSTEC7V_RS07150)

2. aconitase (half-reaction B, Isocitrate hydro-lyase) (ACONTb), EC 4.2.1.3
   cis-Aconitate + H2O <-> Isocitrate  (cytosol)
   Genes: ECSTEC7V_RS00730 or (ECSTEC7V_RS07150 and ECSTEC7V_RS07150)

3. isocitrate dehydrogenase NAD irreversible (ICDHxi)
   Isocitrate + NAD+ -> 2-Oxoglutarate + CO2 + NADH  (cytosol)

4. 2-oxoglutarate dehydrogenase (r0163c), EC 1.2.4.2
   2-Oxoglutarate + H+ + Thiamine diphosphate -> 3-Carboxy-1-hydroxypropyl-ThPP + CO2  (cytosol)
   Genes: 754082.3.153_13.peg or 754082.3.869_11.peg or 754082.3.870_12.peg

5. 3-Carboxy-1-hydroxypropyl-ThPP:lipoamide (3CARLPDH), EC 1.2.4.2
   3-Carboxy-1-hydroxypropyl-ThPP + lipoamide <-> S-Succinyldihydrolipoamide + Thiamine diphosphate  (cytosol)
   Genes: 754082.3.153_13.peg or 754082.3.869_11.peg or 754082.3.870_12.peg

6. Isocitrate Dehydrogenase (NADP) (ICDHy), EC 1.1.1.42
   Isocitrate + NADP+ -> 2-Oxoglutarate + CO2 + NADPH  (cytosol)
   Genes: 754082.3.1256_7.peg

7. Isocitrate lyase (ICL), EC 4.1.3.1
   Isocitrate -> glyoxylate + Succinate  (cytosol)
   Genes: 754082.3.4602_41.peg

8. succinate dehydrogenase (SUCD1i)
   FAD + Succinate -> FADH2 + Fumarate  (cytosol)

9. fumarate reductase (FRD2), EC 1.3.99.1
   Fumarate + Menaquinol 8 -> Menaquinone 8 + Succinate  (cytosol)
   Genes: 754082.3.4742_26.peg or 754082.3.4743_24.peg

10. Malate dehydrogenase (menaquinone 8 as acceptor) (MDH3), EC 1.1.5.4
   L-malate + Menaquinone 8 -> Menaquinol 8 + Oxaloacetate  (cytosol)
   Genes: 754082.3.2591_40.peg

11. Malate Dehydrogenase (MDH), EC 1.1.1.299, 1.1.1.37
   L-malate + NAD+ <-> H+ + NADH + Oxaloacetate  (cytosol)
   Genes: 754082.3.1005_38.peg or 754082.3.3774_38.peg

12. Oxaloacetate synthase, reversible (OAASr), EC 2.3.3.1, 2.3.3.3, 4.1.3.7
   Citrate + CoA + H+ <-> Acetyl-CoA + H2O + Oxaloacetate  (cytosol)
   Genes: 754082.3.863.peg

13. phosphoenolpyruvate carboxykinase (PPCK), EC 4.1.1.49
   ATP + Oxaloacetate -> ADP + CO2 + Phosphoenolpyruvate  (cytosol)

14. succinate dehydrogenase (irreversible) (menaquinone8) (SUCDimq)
   Menaquinone 8 + Succinate -> Fumarate + Menaquinol 8  (cytosol)
   Genes: 754082.3.865_29.peg or 754082.3.866_33.peg

15. fumarate reductase (FRD3), EC 1.3.99.1
   2-Demethylmenaquinol 8 + Fumarate -> 2-Demethylmenaquinone 8 + Succinate  (cytosol)
   Genes: 754082.3.4742_26.peg or 754082.3.4743_24.peg

16. succinate dehydrogenase (irreversible) (SUCDi), EC 1.3.5.2
   Ubiquinone-8 + Succinate -> Fumarate + Ubiquinol-8  (cytosol)
   Genes: 754082.3.865_29.peg or 754082.3.866_33.peg

17. fumarate reductase (FRD7), EC 1.3.99.1
   Fumarate + Ubiquinol-8 -> Ubiquinone-8 + Succinate  (cytosol)

18. succinyl-CoA synthetase (ADP-forming) (SUCOAS), EC 6.2.1.5
   ATP + CoA + Succinate <-> ADP + phosphate + Succinyl-CoA  (cytosol)
   Genes: 754082.3.871_21.peg or 754082.3.872_20.peg

19. succinyl-CoA:enzyme N6-(dihydrolipoyl)lysine S-succinyltransferase, irreversible (r0556ci)
   dihydrolipoamide + Succinyl-CoA -> S-Succinyldihydrolipoamide + CoA  (cytosol)
   Genes: 754082.3.153_13.peg or 754082.3.869_11.peg or 754082.3.870_12.peg

20. Fumarase (FUM), EC 4.2.1.2
   Fumarate + H2O <-> L-malate  (cytosol)
   Genes: 754082.3.1937_36.peg or 754082.3.1938_34.peg or 754082.3.4709_35.peg or 754082.3.4728_36.peg or 754082.3.876_37.peg

21. (S)-Malate:FAD oxidoreductase, irreversible (MALFADOi)
   FAD + L-malate -> FADH2 + Oxaloacetate  (cytosol)
   Genes: ECSTEC7V_RS13340

22. Malate dehydrogenase (ubiquinone 8 as acceptor) (MDH2), EC 1.1.5.4
   L-malate + Ubiquinone-8 -> Oxaloacetate + Ubiquinol-8  (cytosol)
   Genes: 754082.3.2591_40.peg

23. malic enzyme (NAD) (ME1), EC 1.1.1.38
   L-malate + NAD+ -> CO2 + NADH + Pyruvate  (cytosol)
   Genes: ECSTEC7V_RS07925

24. Citrate Lyase (CITL), EC 4.1.3.6
   Citrate -> Acetate + Oxaloacetate  (cytosol)
   Genes: ECSTEC7V_RS03825 or ECSTEC7V_RS03820 or ECSTEC7V_RS03830

25. succinate dehyrdogenase (SUCD4), EC 1.3.99.1
   FADH2 + Ubiquinone-8 <-> FAD + Ubiquinol-8  (cytosol)
   Genes: ((ECSTEC7V_RS04360 or ECSTEC7V_RS24465) and (ECSTEC7V_RS24470 or ECSTEC7V_RS04355 or ECSTEC7V_RS24735)) or ECSTEC7V_RS04345 or ECSTEC7V_RS04350